One subsystem of Lactobacillus rhamnosus strain BPL15 (Tjmoutinho/Lactobacillus), a genome-scale metabolic model of Lacticaseibacillus rhamnosus: 7 reactions and 5 genes.
The model file names no subsystems; reactions are grouped by the subsystem or pathway that their identifiers have in BiGG, VMH, KEGG or MetaCyc, so a group may be only a fragment of its pathway.

1. UDP-N-acetylmuramoyl-L-alanyl-D-glutamate:L-lysine gamma-ligase (ADP-forming), EC 6.3.2.7
   ATP + L-Lysine + UDP-N-acetylmuramoyl-L-alanyl-D-glutamate ⇌ ADP + Phosphate + H+ + UDP-N-acetylmuramoyl-L-alanyl-D-glutamyl-L-lysine  (cytosol)
   Genes: 47715__SBML_DOTwSBML_DOT__peg_._106

2. Undecaprenyl-diphosphate phosphohydrolase, EC 3.6.1.27
   H2O + Bactoprenyl diphosphate → Phosphate + 2 H+ + Undecaprenylphosphate  (cytosol)
   Genes: 47715__SBML_DOTwSBML_DOT__peg_._2916

3. UDPMurAc(oyl-L-Ala-D-gamma-Glu-L-Lys-D-Ala-D-Ala):undecaprenyl-phosphate phospho-N-acetylmuramoyl-pentapeptide-transferase, EC 2.7.8.13
   Undecaprenylphosphate + UDPMurAc(oyl-L-Ala-D-gamma-Glu-L-Lys-D-Ala-D-Ala) ⇌ UMP + MurAc(oyl-L-Ala-D-gamma-Glu-L-Lys-D-Ala-D-Ala)-diphospho- undecaprenol  (cytosol)
   Genes: 47715__SBML_DOTwSBML_DOT__peg_._2463

4. UDP-N-acetylmuramoyl-L-alanyl-gamma-D-glutamyl-meso-2,6-diaminopimeloyl-D-alanyl-D-alanine:undecaprenyl-phosphate phospho-N-acetylmuramoyl-pentapeptide-transferase, EC 2.7.8.13
   Undecaprenylphosphate + UDP-N-acetylmuramoyl-L-alanyl-D-glutamyl-6-carboxy-L-lysyl-D-alanyl- D-alanine ⇌ UMP + Undecaprenyl-diphospho-N-acetylmuramoyl-L-alanyl-D-glutamyl-meso-2-6-diaminopimeloyl-D-alanyl-D-alanine  (cytosol)
   Genes: 47715__SBML_DOTwSBML_DOT__peg_._2463

5. UDP-N-acetyl-D-glucosamine:undecaprenyl-diphospho-N-acetylmuramoyl-L-alanyl-gamma-D-glutamyl-meso-2,6-diaminopimeloyl-D-alanyl-D-alanine 4-beta-N-acetylglucosaminlytransferase, EC 2.4.1.227
   UDP-N-acetylglucosamine + Undecaprenyl-diphospho-N-acetylmuramoyl-L-alanyl-D-glutamyl-meso-2-6-diaminopimeloyl-D-alanyl-D-alanine ⇌ UDP + Undecaprenyl-diphospho-N-acetylmuramoyl--N-acetylglucosamine-L-ala-D-glu-meso-2-6-diaminopimeloyl-D-ala-D-ala  (cytosol)
   Genes: 47715__SBML_DOTwSBML_DOT__peg_._2461

6. UDP-N-acetyl-D-glucosamine:N-acetyl-alpha-D-muramyl(oyl-L-Ala-gamma-D-Glu-L-Lys-D-Ala-D-Ala)-diphosphoundecaprenol 4-beta-N-acetylglucosaminlytransferase, EC 2.4.1.227
   UDP-N-acetylglucosamine + MurAc(oyl-L-Ala-D-gamma-Glu-L-Lys-D-Ala-D-Ala)-diphospho- undecaprenol ⇌ UDP + Undecaprenyl-diphospho-N-acetylmuramoyl-(N-acetylglucosamine)-L-alanyl-gamma-D-glutamyl-L-lysyl-D-alanyl-D-alanine  (cytosol)
   Genes: 47715__SBML_DOTwSBML_DOT__peg_._2461

7. Undecaprenyl-diphospho-N-acetylmuramoyl-(N-acetylglucosamine)-L-alanyl-gamma-D-glutamyl-L-lysyl-D-alanyl-D-alanine:ammonia ligase (ADP-forming), EC 6.3.5.-
   ATP + NH3 + Undecaprenyl-diphospho-N-acetylmuramoyl-(N-acetylglucosamine)-L-alanyl-gamma-D-glutamyl-L-lysyl-D-alanyl-D-alanine → ADP + Phosphate + H+ + Undecaprenyl-diphospho-N-acetylmuramoyl-(N-acetylglucosamine)-L-alanyl-D-isoglutaminyl-L-lysyl-D-alanyl-D-alanine  (cytosol)
   Genes: 47715__SBML_DOTwSBML_DOT__peg_._2074

Genes: 47715__SBML_DOTwSBML_DOT__peg_._2461, 47715__SBML_DOTwSBML_DOT__peg_._2463, 47715__SBML_DOTwSBML_DOT__peg_._106, 47715__SBML_DOTwSBML_DOT__peg_._2074, 47715__SBML_DOTwSBML_DOT__peg_._2916

Subsystem: Peptidoglycan biosynthesis